A KEGG organism pathway
Organism: Desulfovibrio sp. 86 (Prokaryotes > Bacteria > Thermodesulfobacteriota > Desulfovibrio)
Genes are placed on KEGG's reference pathway by orthology. The organism may not use every step.
Only part of this genome's gene assignments is listed here.

## Reaction sequence 1 (genes listed for only part of it)
1) L-Valine <=> 3-Methyl-2-oxobutanoic acid. Reaction R01214.
2) 3-Methyl-2-oxobutanoic acid => 2-Dehydropantoate. 5,10-Methylenetetrahydrofolate + 3-Methyl-2-oxobutanoic acid + H2O <=> Tetrahydrofolate + 2-Dehydropantoate (R01226, EC 2.1.2.11). Catalysed by 3-methyl-2-oxobutanoate hydroxymethyltransferase: panB (DESU86_0122), panB (DESU86_1547).
3) 2-Dehydropantoate <=> (R)-Pantoate. Reaction R02472.
4) New starting compound: L-Aspartate => beta-Alanine. L-Aspartate <=> beta-Alanine + CO2 (R00489, EC 4.1.1.11). Catalysed by aspartate 1-decarboxylase: panD (DESU86_0347).
5) (R)-Pantoate + beta-Alanine => Pantothenate. ATP + (R)-Pantoate + beta-Alanine <=> AMP + Diphosphate + Pantothenate (R02473, EC 6.3.2.1). Catalysed by pantoate--beta-alanine ligase: panC (DESU86_1533).

## Further reactions
* Pantetheine 4'-phosphate <=> Dephospho-CoA. ATP + Pantetheine 4'-phosphate <=> Diphosphate + Dephospho-CoA (R03035, EC 2.7.7.3). Catalysed by pantetheine-phosphate adenylyltransferase: coaD (DESU86_1127).
* Pantothenate => D-4'-Phosphopantothenate. ATP + Pantothenate <=> ADP + D-4'-Phosphopantothenate (R03018, EC 2.7.1.33). Catalysed by type III pantothenate kinase: coaX (DESU86_1342).
* 3-Aminopropanal => beta-Alanine. 3-Aminopropanal + NAD+ + H2O <=> beta-Alanine + NADH + H+ (R00904, EC 1.2.1.3). Catalysed by aldehyde dehydrogenase (NAD+): aldA (DESU86_1067).
* Pantetheine 4'-phosphate <=> Dephospho-CoA. Dephospho-CoA + H2O <=> Pantetheine 4'-phosphate + AMP (R03036, EC 3.6.1.9). Catalysed by nucleoside triphosphate diphosphatase: mazG (DESU86_2336).
* CoA + Apo-[acyl-carrier protein] => Acyl-carrier protein + Adenosine 3',5'-bisphosphate. CoA + Apo-[acyl-carrier protein] <=> Adenosine 3',5'-bisphosphate + Acyl-carrier protein (R01625, EC 2.7.8.7). Catalysed by holo-[acyl-carrier protein] synthase: acpS (DESU86_0053).
* Pyruvate => (S)-2-Acetolactate. (S)-2-Acetolactate + CO2 <=> 2 Pyruvate (R00226, EC 2.2.1.6). Catalysed by acetolactate synthase I/III small subunit: ilvH (DESU86_0964), ilvN (DESU86_2020).
* (S)-2-Acetolactate => (R)-2,3-Dihydroxy-3-methylbutanoate. (R)-2,3-Dihydroxy-3-methylbutanoate + NADP+ <=> (S)-2-Acetolactate + NADPH + H+ (R04439, EC 1.1.1.86). Catalysed by ketol-acid reductoisomerase: ilvC (DESU86_0966).
* (R)-2,3-Dihydroxy-3-methylbutanoate => 3-Methyl-2-oxobutanoic acid. (R)-2,3-Dihydroxy-3-methylbutanoate <=> 3-Methyl-2-oxobutanoic acid + H2O (R04441, EC 4.2.1.9). Catalysed by dihydroxy-acid dehydratase: ilvD (DESU86_1212).
* Pantetheine => Pantetheine 4'-phosphate. ATP + Pantetheine <=> ADP + Pantetheine 4'-phosphate (R02971, EC 2.7.1.33). Catalysed by type III pantothenate kinase: coaX.
* N-((R)-Pantothenoyl)-L-cysteine => (R)-4'-Phosphopantothenoyl-L-cysteine. ATP + N-((R)-Pantothenoyl)-L-cysteine <=> ADP + (R)-4'-Phosphopantothenoyl-L-cysteine (R04391, EC 2.7.1.33). Catalysed by type III pantothenate kinase: coaX.

The pathway described above: Pantothenate and CoA biosynthesis - Desulfovibrio sp. 86
KEGG pathway delf00770
Class: Metabolism > Metabolism of cofactors and vitamins

## Modules complete in this genome
* Valine/isoleucine biosynthesis, pyruvate => valine / 2-oxobutanoate => isoleucine (M00019)
